A KEGG organism pathway
Organism: Hymenobacter qilianensis (Prokaryotes > Bacteria > Bacteroidota > Hymenobacter)
Genes are placed on KEGG's reference pathway by orthology. The organism may not use every step.

## Reaction sequence 1
1. ADP => dADP. dADP + Thioredoxin disulfide + H2O <=> Thioredoxin + ADP (R02017, EC 1.17.4.1). Catalysed by ribonucleoside-diphosphate reductase alpha chain: H9L05_06200; ribonucleoside-diphosphate reductase beta chain: H9L05_06190.
2. dADP <=> dATP. ATP + dADP <=> ADP + dATP (R01137, EC 2.7.4.6). Catalysed by nucleoside-diphosphate kinase: H9L05_04105.
3. New starting compound: GDP => dGDP. dGDP + Thioredoxin disulfide + H2O <=> GDP + Thioredoxin (R02019, EC 1.17.4.1). Catalysed by ribonucleoside-diphosphate reductase alpha chain: H9L05_06200; ribonucleoside-diphosphate reductase beta chain: H9L05_06190.
4. dGDP <=> dGTP. ATP + dGDP <=> ADP + dGTP (R01857, EC 2.7.4.6). Catalysed by nucleoside-diphosphate kinase: H9L05_04105.
5. New starting compound: CDP => dCDP. dCDP + Thioredoxin disulfide + H2O <=> Thioredoxin + CDP (R02024, EC 1.17.4.1). Catalysed by ribonucleoside-diphosphate reductase alpha chain: H9L05_06200; ribonucleoside-diphosphate reductase beta chain: H9L05_06190.
6. dCDP <=> dCTP. ATP + dCDP <=> ADP + dCTP (R02326, EC 2.7.4.6). Catalysed by nucleoside-diphosphate kinase: H9L05_04105.
7. New starting compound: UDP <=> dUDP. dUDP + Thioredoxin disulfide + H2O <=> Thioredoxin + UDP (R02018, EC 1.17.4.1). Catalysed by ribonucleoside-diphosphate reductase alpha chain: H9L05_06200; ribonucleoside-diphosphate reductase beta chain: H9L05_06190.
8. dUDP <=> dUTP. ATP + dUDP <=> ADP + dUTP (R02331, EC 2.7.4.6). Catalysed by nucleoside-diphosphate kinase: H9L05_04105.

## Reaction sequence 2
1. IMP => Xanthosine 5'-phosphate. IMP + NAD+ + H2O <=> Xanthosine 5'-phosphate + NADH + H+ (R01130, EC 1.1.1.205). Catalysed by IMP dehydrogenase: guaB (H9L05_10795).
2. Xanthosine 5'-phosphate => GMP. ATP + Xanthosine 5'-phosphate + Ammonia <=> AMP + Diphosphate + GMP (R01230, EC 6.3.5.2). Catalysed by GMP synthase (glutamine-hydrolysing): guaA (H9L05_19950). Alternatively: ATP + Xanthosine 5'-phosphate + L-Glutamine + H2O <=> AMP + Diphosphate + GMP + L-Glutamate (R01231, EC 6.3.5.2). Catalysed by GMP synthase (glutamine-hydrolysing): guaA.
3. GMP <=> GDP. ATP + GMP <=> ADP + GDP (R00332, EC 2.7.4.8). Catalysed by guanylate kinase: gmk (H9L05_10150).
4. GDP <=> GTP. ATP + GDP <=> ADP + GTP (R00330, EC 2.7.4.6). Catalysed by nucleoside-diphosphate kinase: H9L05_04105.

## Reaction sequence 3
1. UMP <=> UDP. ATP + UMP <=> ADP + UDP (R00158, EC 2.7.4.22). Catalysed by uridylate kinase: H9L05_10165.
2. UDP <=> UTP. ATP + UDP <=> ADP + UTP (R00156, EC 2.7.4.6). Catalysed by nucleoside-diphosphate kinase: H9L05_04105.
3. UTP => CTP. ATP + UTP + Ammonia <=> ADP + Orthophosphate + CTP (R00571, EC 6.3.4.2). Catalysed by CTP synthase: H9L05_12495. Alternatively: ATP + UTP + L-Glutamine + H2O <=> ADP + Orthophosphate + CTP + L-Glutamate (R00573, EC 6.3.4.2). Catalysed by CTP synthase: H9L05_12495.
4. CTP <=> CDP. ATP + CDP <=> ADP + CTP (R00570, EC 2.7.4.6). Catalysed by nucleoside-diphosphate kinase: H9L05_04105.

## Reaction sequence 4
1. IMP => N6-(1,2-Dicarboxyethyl)-AMP. GTP + IMP + L-Aspartate <=> GDP + Orthophosphate + N6-(1,2-Dicarboxyethyl)-AMP (R01135, EC 6.3.4.4). Catalysed by adenylosuccinate synthase: H9L05_12870.
2. N6-(1,2-Dicarboxyethyl)-AMP => AMP. N6-(1,2-Dicarboxyethyl)-AMP <=> Fumarate + AMP (R01083, EC 4.3.2.2). Catalysed by adenylosuccinate lyase: purB (H9L05_12930).
3. AMP <=> ADP. ATP + AMP <=> 2 ADP (R00127, EC 2.7.4.3). Catalysed by adenylate kinase: H9L05_02290.
4. ADP <=> ATP. ATP + NDP <=> ADP + Nucleoside triphosphate (R00331, EC 2.7.4.6). Catalysed by nucleoside-diphosphate kinase: H9L05_04105.

## Reaction sequence 5 (genes listed for only part of it)
1. UDP <=> dUDP. Reaction R02018 (H9L05_06200, H9L05_06190), as in step 7 of reaction sequence 1.
2. dUDP <=> dUTP. Reaction R02331 (H9L05_04105), as in step 8 of reaction sequence 1.
3. dUTP => dUMP. dUTP + H2O <=> dUMP + Diphosphate (R02100, EC 3.6.1.23). Catalysed by dUTP diphosphatase: dut (H9L05_09725).
4. dUMP => dTMP. dUMP + 5,10-Methylenetetrahydrofolate <=> Dihydrofolate + dTMP (R02101, EC 2.1.1.45). Catalysed by thymidylate synthase: H9L05_16530.
5. dTMP => dTDP. Reaction R02094. No gene is listed for this step.
6. dTDP <=> dTTP. ATP + dTDP <=> ADP + dTTP (R02093, EC 2.7.4.6). Catalysed by nucleoside-diphosphate kinase: H9L05_04105.

## Reaction sequence 6 (genes listed for only part of it)
1. GMP => Guanosine. GMP + H2O <=> Guanosine + Orthophosphate (R01227, EC 3.1.3.5). Catalysed by 5'-nucleotidase: H9L05_11765; 5'/3'-nucleotidase: surE (H9L05_18455).
2. Guanosine <=> Guanine. Reaction R02147. No gene is listed for this step.
3. Guanine => Xanthine. Guanine + H2O <=> Xanthine + Ammonia (R01676, EC 3.5.4.3). Catalysed by guanine deaminase: H9L05_19815.
4. Xanthine => Urate. Xanthine + NAD+ + H2O <=> Urate + NADH + H+ (R02103, EC 1.17.1.4). Catalysed by xanthine dehydrogenase YagR molybdenum-binding subunit: H9L05_03790; xanthine dehydrogenase YagS FAD-binding subunit: H9L05_03785, H9L05_20365; xanthine dehydrogenase small subunit: H9L05_03290; xanthine dehydrogenase YagT iron-sulfur-binding subunit: H9L05_03780, H9L05_20375.

## Further reactions
- IMP => Inosine. IMP + H2O <=> Inosine + Orthophosphate (R01126, EC 3.1.3.5). Catalysed by 5'-nucleotidase: H9L05_11765; 5'/3'-nucleotidase: surE.
- AMP => Adenosine. AMP + H2O <=> Adenosine + Orthophosphate (R00183, EC 3.1.3.5). Catalysed by 5'-nucleotidase: H9L05_11765; 5'/3'-nucleotidase: surE.
- Hypoxanthine => Xanthine. Hypoxanthine + NAD+ + H2O <=> Xanthine + NADH + H+ (R01768, EC 1.17.1.4). Catalysed by xanthine dehydrogenase YagR molybdenum-binding subunit: H9L05_03790; xanthine dehydrogenase YagS FAD-binding subunit: H9L05_03785, H9L05_20365; xanthine dehydrogenase small subunit: H9L05_03290; xanthine dehydrogenase YagT iron-sulfur-binding subunit: H9L05_03780, H9L05_20375.
- dGMP => Deoxyguanosine. dGMP + H2O <=> Deoxyguanosine + Orthophosphate (R01968, EC 3.1.3.5). Catalysed by 5'-nucleotidase: H9L05_11765; 5'/3'-nucleotidase: surE.
- dGMP <=> dGDP. ATP + dGMP <=> ADP + dGDP (R02090, EC 2.7.4.8). Catalysed by guanylate kinase: gmk.
- Uracil => UMP. UMP + Diphosphate <=> Uracil + 5-Phospho-alpha-D-ribose 1-diphosphate (R00966, EC 2.4.2.9). Catalysed by uracil phosphoribosyltransferase: upp (H9L05_04425).
- UMP => Uridine. UMP + H2O <=> Uridine + Orthophosphate (R00963, EC 3.1.3.5). Catalysed by 5'-nucleotidase: H9L05_11765; 5'/3'-nucleotidase: surE.
- Uridine => UMP. ATP + Uridine <=> ADP + UMP (R00964, EC 2.7.1.48). Catalysed by uridine kinase: H9L05_10950.
- Uridine => UMP. GTP + Uridine <=> GDP + UMP (R00968, EC 2.7.1.48). Catalysed by uridine kinase: H9L05_10950.
- Uridine <=> Uracil. Uridine + Orthophosphate <=> Uracil + alpha-D-Ribose 1-phosphate (R01876, EC 2.4.2.3). Catalysed by uridine phosphorylase: H9L05_18800.
- CMP => Cytidine. CMP + H2O <=> Cytidine + Orthophosphate (R00511, EC 3.1.3.5). Catalysed by 5'-nucleotidase: H9L05_11765; 5'/3'-nucleotidase: surE.
- Cytidine => CMP. ATP + Cytidine <=> ADP + CMP (R00513, EC 2.7.1.48). Catalysed by uridine kinase: H9L05_10950.
- CMP <=> CDP. ATP + CMP <=> ADP + CDP (R00512, EC 2.7.4.25). Catalysed by CMP/dCMP kinase: H9L05_03145.
- Cytidine => CMP. GTP + Cytidine <=> GDP + CMP (R00517, EC 2.7.1.48). Catalysed by uridine kinase: H9L05_10950.
- Cytidine => Uridine. Cytidine + H2O <=> Uridine + Ammonia (R01878, EC 3.5.4.5). Catalysed by cytidine deaminase: cdd (H9L05_18890).
- dUMP => Deoxyuridine. dUMP + H2O <=> Deoxyuridine + Orthophosphate (R02102, EC 3.1.3.5). Catalysed by 5'-nucleotidase: H9L05_11765; 5'/3'-nucleotidase: surE.
- Deoxyuridine => dUMP. ATP + Deoxyuridine <=> ADP + dUMP (R02099, EC 2.7.1.21). Catalysed by thymidine kinase: H9L05_04150.
- dCMP => Deoxycytidine. dCMP + H2O <=> Deoxycytidine + Orthophosphate (R01664, EC 3.1.3.5). Catalysed by 5'-nucleotidase: H9L05_11765; 5'/3'-nucleotidase: surE.
- Deoxycytidine => dCMP. ATP + Deoxycytidine <=> ADP + dCMP (R01666, EC 2.7.1.74). Catalysed by deoxyadenosine/deoxycytidine kinase: H9L05_01775.
- dCMP <=> dCDP. ATP + dCMP <=> ADP + dCDP (R01665, EC 2.7.4.25). Catalysed by CMP/dCMP kinase: H9L05_03145.
- Deoxycytidine => Deoxyuridine. Deoxycytidine + H2O <=> Deoxyuridine + Ammonia (R02485, EC 3.5.4.5). Catalysed by cytidine deaminase: cdd.
- dCTP => dUTP. dCTP + H2O <=> dUTP + Ammonia (R02325, EC 3.5.4.13). Catalysed by dCTP deaminase: H9L05_19990.
- dTMP => Thymidine. dTMP + H2O <=> Thymidine + Orthophosphate (R01569, EC 3.1.3.5). Catalysed by 5'-nucleotidase: H9L05_11765; 5'/3'-nucleotidase: surE.
- Thymidine => dTMP. ATP + Thymidine <=> ADP + dTMP (R01567, EC 2.7.1.21). Catalysed by thymidine kinase: H9L05_04150.
- Xanthosine 5'-phosphate => Xanthosine. Xanthosine 5'-phosphate + H2O <=> Xanthosine + Orthophosphate (R02719, EC 3.1.3.5). Catalysed by 5'-nucleotidase: H9L05_11765; 5'/3'-nucleotidase: surE.
- XTP => Xanthosine 5'-phosphate. XTP + H2O <=> Xanthosine 5'-phosphate + Diphosphate (R02720, EC 3.6.1.66). Catalysed by XTP/dITP diphosphohydrolase: H9L05_10955.
- dIDP <=> dITP. ATP + dIDP <=> ADP + dITP (R03530, EC 2.7.4.6). Catalysed by nucleoside-diphosphate kinase: H9L05_04105.
- dITP => 2'-Deoxyinosine 5'-phosphate. dITP + H2O <=> 2'-Deoxyinosine 5'-phosphate + Diphosphate (R03531, EC 3.6.1.66). Catalysed by XTP/dITP diphosphohydrolase: H9L05_10955.
- 2'-Deoxyinosine 5'-phosphate => Deoxyinosine. 2'-Deoxyinosine 5'-phosphate + H2O <=> Deoxyinosine + Orthophosphate (R12958, EC 3.1.3.5). Catalysed by 5'-nucleotidase: H9L05_11765; 5'/3'-nucleotidase: surE.
- IDP <=> ITP. ATP + IDP <=> ADP + ITP (R00722, EC 2.7.4.6). Catalysed by nucleoside-diphosphate kinase: H9L05_04105.
- dAMP <=> dADP. ATP + dAMP <=> ADP + dADP (R01547, EC 2.7.4.3). Catalysed by adenylate kinase: H9L05_02290.
- dAMP => Deoxyadenosine. dAMP + H2O <=> Deoxyadenosine + Orthophosphate (R02088, EC 3.1.3.5). Catalysed by 5'-nucleotidase: H9L05_11765; 5'/3'-nucleotidase: surE.
- Deoxyadenosine => dAMP. ATP + Deoxyadenosine <=> ADP + dAMP (R02089, EC 2.7.1.76). Catalysed by deoxyadenosine/deoxycytidine kinase: H9L05_01775.

This pathway is Nucleotide metabolism - Hymenobacter qilianensis.
KEGG pathway hqi01232
Class: Pathway map

## Modules complete in this genome
- Adenine ribonucleotide biosynthesis, IMP => ADP,ATP (M00049)
- Guanine ribonucleotide biosynthesis, IMP => GDP,GTP (M00050)
- Pyrimidine ribonucleotide biosynthesis, UMP => UDP/UTP,CDP/CTP (M00052)
- Deoxyribonucleotide biosynthesis, ADP/GDP/CDP/UDP => dATP/dGTP/dCTP/dUTP (M00053)
